Organism: Bos taurus
Category: Metabolic

Description:
A triglyceride (TG, triacylglycerol, TAG, or triacylglyceride) is an ester derived from glycerol and three fatty acids. Triglycerides are the main constituents of body fat in humans and other animals, as well as vegetable fat. They are also present in the blood to enable the bidirectional transference of adipose fat and blood glucose from the liver, and are a major component of human skin oils (Wikipedia). De novo biosynthesis of triglycerides is also known as the phosphatidic acid pathway, and it is mainly associated with the liver and adipose tissue. All membrane-localized enzymes are coloured dark green in the image. First, dihydroxyacetone phosphate (or glycerone phosphate) from glycolysis is used by the cytosolic enzyme glycerol-3-phosphate dehydrogenase [NAD(+)] to synthesize sn-glycerol 3-phosphate. Second, the mitochondrial outer membrane enzyme glycerol-3-phosphate acyltransferase esterifies an acyl-group to the sn-1 position of sn-glycerol 3-phosphate to form 1-acyl-sn-glycerol 3-phosphate (lysophosphatidic acid or LPA). The next three steps are localized to the endoplasmic reticulum membrane. The enzyme 1-acyl-sn-glycerol-3-phosphate acyltransferase converts LPA into phosphatidic acid (1,2-diacyl-sn-glycerol 3-phosphate) by esterifying an acyl-group to the sn-2 position of the glycerol backbone. Next, magnesium-dependent phosphatidate phosphatase catalyzes the conversion of phosphatidic acid into diacylglycerol. Last, the enzyme diacylglycerol O-acyltransferase synthesizes triacylglycerol from diacylglycerol and a fatty acyl-CoA.

Proteins:
Glycerol-3-phosphate dehydrogenase [NAD(+)], cytoplasmic (GPD1, Q5EA88); Dihydroxyacetone phosphate acyltransferase (GNPAT, A4IF87); Lipin 1 (LPIN1, E1BPE8); Diacylglycerol O-acyltransferase 1 (DGAT1, Q8MK44); 1-acyl-sn-glycerol-3-phosphate acyltransferase alpha (AGPAT1, Q95JH2)

Metabolites:
Coenzyme A; DG(18:0/18:0/0:0); Dihydroxyacetone phosphate; Erucoyl-CoA; Glycerol 3-phosphate; Hydrogen Ion; LPA(18:0/0:0); NAD; NADH; PA(18:0/18:0); Phosphate; Stearoyl-CoA; TG(18:0/18:0/22:1(13Z)); Water

Reactions and transport:
1. NADH + Dihydroxyacetone phosphate + Hydrogen Ion => NAD + Glycerol 3-phosphate; catalyst: Glycerol-3-phosphate dehydrogenase [NAD(+)], cytoplasmic (GPD1)
2. Stearoyl-CoA + Glycerol 3-phosphate => Coenzyme A + LPA(18:0/0:0); catalyst: Dihydroxyacetone phosphate acyltransferase (GNPAT)
3. Transport: LPA(18:0/0:0) [Mitochondrial Outer Membrane] => LPA(18:0/0:0) [Endoplasmic Reticulum Membrane]
4. Stearoyl-CoA + LPA(18:0/0:0) => Coenzyme A + PA(18:0/18:0); catalyst: 1-acyl-sn-glycerol-3-phosphate acyltransferase alpha (AGPAT1)
5. Water + PA(18:0/18:0) => DG(18:0/18:0/0:0) + Phosphate; catalyst: Lipin 1 (LPIN1)
6. DG(18:0/18:0/0:0) + Erucoyl-CoA => Coenzyme A + TG(18:0/18:0/22:1(13Z)); catalyst: Diacylglycerol O-acyltransferase 1 (DGAT1)

Linked pathways:
Glycolysis via Dihydroxyacetone phosphate

Pathway: De Novo Triacylglycerol Biosynthesis TG(18:0/18:0/22:1(13Z)) (SMP0074563, PW075579)